pyrimidine deoxyribonucleotides de novo biosynthesis II in an organism or community that the file does not name
Subsystem of Coproplasma_stercorigallinarum_corn_gapFilled_adapted (ParkinsonLab/Chicken_microbiome), a genome-scale metabolic model of an organism or community that the file does not name. It holds 4 reactions and 2 genes.

1. ATP:dUMP phosphotransferase (rxn01517_c0), EC 2.7.4.12, 2.7.4.13, 2.7.4.9
   H+ + ATP + dUMP <-> ADP + dUDP  (cytosol)
   Genes: k141_1253_1874_2476

2. 5,10-Methylenetetrahydrofolate:dUMP C-methyltransferase (rxn01520_c0), EC 2.1.1.45
   5-10-Methylenetetrahydrofolate + dUMP -> dTMP + Dihydrofolate  (cytosol)
   Genes: k141_638_2285_3040

3. ATP:dTMP phosphotransferase (rxn01513_c0), EC 2.7.4.12, 2.7.4.13, 2.7.4.9
   H+ + ATP + dTMP <-> ADP + dTDP  (cytosol)
   Genes: k141_1253_1874_2476

4. TMDSf (rxn11007_c0), EC 2.1.1.45
   5-10-Methylenetetrahydrofolate + dUMP + FMNH2 <-> H+ + Tetrahydrofolate + dTMP + FMN  (cytosol)
   Genes: k141_638_2285_3040